One subsystem of iAZ900 (updated from PMID: 21190580 with breaking some cycles) (auz107/DS_Lab), a genome-scale metabolic model of Saccharomyces cerevisiae S288C: 27 reactions and 42 genes.

1. 1 3 beta glucan synthase, EC 2.4.1.34
   UDPglucose => 1 3 beta D Glucan + H + UDP  (cytosol)
   Genes: ((ELO2 and GSC2) and GAS1) or ((ELO2 and GSC2) and GAS2) or ((ELO2 and GSC2) and GAS3) or ((ELO2 and GSC2) and GAS4) or ((ELO2 and GSC2) and GAS5) or ((ELO2 and FKS1) and GAS1) or ((ELO2 and FKS1) and GAS2) or ((ELO2 and FKS1) and GAS3) or ((ELO2 and FKS1) and GAS4) or ((ELO2 and FKS1) and GAS5) or ((ELO3 and GSC2) and GAS1) or ((ELO3 and GSC2) and GAS2) or ((ELO3 and GSC2) and GAS3) or ((ELO3 and GSC2) and GAS4) or ((ELO3 and GSC2) and GAS5) or ((ELO3 and FKS1) and GAS1) or ((ELO3 and FKS1) and GAS2) or ((ELO3 and FKS1) and GAS3) or ((ELO3 and FKS1) and GAS4) or ((ELO3 and FKS1) and GAS5)

2. 1 6 beta glucan synthase
   UDPglucose => 1 6 beta D Glucan + H + UDP  (cytosol)
   Genes: KRE6 or SKN1

3. Aminoacetoneoxygen oxidoreductase deaminating flavin containing, EC 1.4.3.21, 1.4.3.4, 1.4.3.6
   Aminoacetone + H2O + O2 => Hydrogen peroxide + Methylglyoxal + Ammonium  (cytosol)

4. L LactaldehydeNADP 1 oxidoreductase, EC 1.1.1.21
   H + Methylglyoxal + Nicotinamide adenine dinucleotide phosphate reduced => L Lactaldehyde + NADP+  (cytosol)
   Genes: GRE2 or GRE3

5. lactaldehyde dehydrogenase, EC 1.2.1.21
   H2O + L Lactaldehyde + NAD+ => 2 H + L Lactate + Nicotinamide adenine dinucleotide reduced  (cytosol)

6. lactoylglutathione lyase, EC 4.4.1.5
   Reduced glutathione + Methylglyoxal => R S Lactoylglutathione  (cytosol)
   Genes: GLO1

7. hydroxyacylglutathione hydrolase, EC 3.1.2.6
   H2O + R S Lactoylglutathione => Reduced glutathione + H + D Lactate  (cytosol)
   Genes: GLO2

8. D lactate dehydrogenase cytosolicmitochondrial, EC 1.1.2.4
   D Lactate [cytosol] + 2 Ferricytochrome c [mitochondria] => Pyruvate [cytosol] + 2 Ferrocytochrome c [mitochondria]
   Genes: (CYC1 and DLD1) or (CYC7 and DLD1) or (CYC1 and DLD3) or (CYC7 and DLD3)

9. Acetaldehyde condensation
   2 Acetaldehyde => R Acetoin  (cytosol)
   Genes: PDC1 or PDC6 or PDC5

10. R R butanediol dehydrogenase, EC 1.1.1.4
   R R 2 3 Butanediol + NAD+ <=> R Acetoin + H + Nicotinamide adenine dinucleotide reduced  (cytosol)
   Genes: BDH1

11. Endopolygalacturonase extracellular
   H2O + Pectin => D Galacturonate  (extra_organism)
   Genes: PGU1

12. glucan 1 4 alpha glucosidase vacuole, EC 3.2.1.3
   glycogen + H2O => D Glucose  (vacuole)
   Genes: SGA1

13. glycogen synthase UDPGlc, EC 2.4.1.11
   UDPglucose => glycogen + H + UDP  (cytosol)
   Genes: (GLG1 and GSY2) or (GLG1 and GSY1) or (GLG2 and GSY1) or (GLG2 and GSY2)

14. glucan 1 4 alpha glucosidase, EC 3.2.1.3
   glycogen + H2O => D Glucose  (cytosol)
   Genes: GDB1

15. D sorbitol reductase, EC 1.1.1.21
   D Glucose + H + Nicotinamide adenine dinucleotide phosphate reduced => NADP+ + D Sorbitol  (cytosol)
   Genes: GRE3

16. D sorbitol dehydrogenase D fructose producing, EC 1.1.1.14
   NAD+ + D Sorbitol => D Fructose + H + Nicotinamide adenine dinucleotide reduced  (cytosol)
   Genes: SOR1

17. glycogen phosphorylase, EC 2.4.1.1
   glycogen + Phosphate => D Glucose 1 phosphate  (cytosol)
   Genes: GPH1

18. glycogen starch synthase, EC 2.4.1.11
   H2O + UDPglucose => 1 4 alpha D Glucosyl n + H + UDP  (cytosol)
   Genes: (GLG1 and GSY1) or (GLG2 and GSY1) or (GLG1 and GSY2) or (GLG2 and GSY2)

19. 1 4 alpha glucan branching enzyme, EC 2.4.1.18
   1 4 alpha D Glucosyl n => glycogen + H2O  (cytosol)
   Genes: GLC3

20. hydroxyacylglutathione hydrolase mitochondrial, EC 3.1.2.6
   H2O + R S Lactoylglutathione => Reduced glutathione + H + D Lactate  (mitochondria)
   Genes: GLO4

21. methylglyoxal synthase, EC 4.2.3.3
   Dihydroxyacetone phosphate => Methylglyoxal + Phosphate  (cytosol)

22. L sorbitol dehydrogenase L sorbose producing, EC 1.1.1.14
   NAD+ + L Sorbitol => H + Nicotinamide adenine dinucleotide reduced + L Sorbose  (cytosol)
   Genes: SOR1

23. sucrose hydrolyzing enxyme extracellular, EC 3.2.1.26
   H2O + Sucrose => D Fructose + D Glucose  (extra_organism)
   Genes: SUC2

24. alpha alpha trehalose phosphate synthase UDP forming, EC 2.4.1.15
   D Glucose 6 phosphate + UDPglucose => H + alpha alpha Trehalose 6 phosphate + UDP  (cytosol)
   Genes: (TPS1 and TPS2 and TSL1) or (TPS1 and TPS2 and TPS3)

25. trehalose phosphatase, EC 3.1.3.12
   H2O + alpha alpha Trehalose 6 phosphate => Phosphate + Trehalose  (cytosol)
   Genes: (TPS1 and TPS2 and TSL1) or (TPS1 and TPS2 and TPS3)

26. alpha alpha trehalase, EC 3.2.1.28
   H2O + Trehalose => 2 D Glucose  (cytosol)
   Genes: NTH1 or NTH2

27. alpha alpha trehalase vacuolar, EC 3.2.1.28
   H2O + Trehalose => 2 D Glucose  (vacuole)
   Genes: ATH1

Subsystem: Alternate Carbon Metabolism